CHONDROITIN SYNTHESIS in an organism or community that the file does not name
Subsystem of reduced_model_S35 (LewisLabUCSD/iCHO3K), a genome-scale metabolic model of an organism or community that the file does not name. It holds 44 reactions and 40 genes.

reaction | equation | compartment | EC | gene rule | PMID
UDP-D-galactose:D-xylose galactosyltransferase, Golgi apparatus | udpgalactose + xyl-l-ser (protein) -> H+ + udp c9h11n2o12p2 + gal-xyl-l-ser (protein) | Golgi apparatus | - | B4galt7 | -
UDP-D-galactose:galactosylxylose galactosyltransferase, Golgi apparatus | udpgalactose + gal-xyl-l-ser (protein) -> H+ + udp c9h11n2o12p2 + (gal)2-xyl-l-ser (protein) | Golgi apparatus | 2.4.1.134 | B3galt6 | -
UDP-D-glucuronate:galactosylgalactosylxylose glucuronosyltransferase, Golgi apparatus | udp-d-glucuronate + (gal)2-xyl-l-ser (protein) -> H+ + udp c9h11n2o12p2 + chondroitin sulfate/heparan sulfate linkage region (glca-(gal)2-xyl-l-ser (protein)) | Golgi apparatus | - | B3gat1 or B3gat3 or B3gat2 | -
UDPGal-chondroitin acetylgalactosaminyltransferase I, Golgi | udp-n-acetyl-d-galactosamine + chondroitin sulfate/heparan sulfate linkage region (glca-(gal)2-xyl-l-ser (protein)) -> H+ + udp c9h11n2o12p2 + chondroitin sulfate precursor (galnac-glca-(gal)2-xyl-l-ser (protein)) | Golgi apparatus | - | Csgalnact1 or Csgalnact2 | -
chondroitin 4-sulfotransferase, Golgi apparatus | 2 3'-phosphoadenosine 5'-phosphosulfate; (2r,3s,4r,5r)-5-(6-amino-9h-purin-9-yl)-4-hydroxy-2-({[(sulfonatooxy)phosphinato]oxy}methyl)oxolan-3-yl phosphate + chondroitin sulfate precursor (galnac-glca-(gal)2-xyl-l-ser (protein)) -> 2 H+ + 2 adenosine 3',5'-bismonophosphate + chondroitin sulfate a (galnac4s-glca), b (idoa2s-galnac4s), and e (galnac4,6dis-glca), precursor 1 | Golgi apparatus | - | Chst12 or Chst14 or Chst13 or Chst11 | -
chondroitin glucuronyltransferase II, Golgi apparatus | udp-d-glucuronate + chondroitin sulfate a (galnac4s-glca), b (idoa2s-galnac4s), and e (galnac4,6dis-glca), precursor 1 -> H+ + udp c9h11n2o12p2 + chondroitin sulfate a (galnac4s-glca) and b (idoa2s-galnac4s), precursor 2 | Golgi apparatus | - | (Chsy1 and Chpf) or (Chsy3 and Chpf) or (Chsy1 and Chpf2) or (Chsy3 and Chpf2) | -
uridine diphosphoacetylgalactosamine-chondroitin acetylgalactosaminyltransferase II, Golgi | udp-n-acetyl-d-glucosamine + chondroitin sulfate a (galnac4s-glca) and b (idoa2s-galnac4s), precursor 2 -> H+ + udp c9h11n2o12p2 + chondroitin sulfate a (galnac4s-glca) and b (idoa2s-galnac4s), precursor 3 | Golgi apparatus | - | (Chsy1 and Chpf) or (Chsy3 and Chpf) or Csgalnact2 or Csgalnact1 | -
chondroitin-glucuronate 5-epimerase | chondroitin sulfate a (galnac4s-glca) and b (idoa2s-galnac4s), precursor 3 -> chondroitin sulfate b (idoa2s-galnac4s), precursor 4 | Golgi apparatus | - | Dse | -
chondroitin 4-sulfotransferase, Golgi apparatus | 3'-phosphoadenosine 5'-phosphosulfate; (2r,3s,4r,5r)-5-(6-amino-9h-purin-9-yl)-4-hydroxy-2-({[(sulfonatooxy)phosphinato]oxy}methyl)oxolan-3-yl phosphate + chondroitin sulfate b (idoa2s-galnac4s), precursor 4 -> H+ + adenosine 3',5'-bismonophosphate + chondroitin sulfate b (idoa2s-galnac4s), precursor 5 | Golgi apparatus | - | Chst12 or Chst14 or Chst13 or Chst11 | -
uronyl 2-sulfotransferase, Golgi | 3'-phosphoadenosine 5'-phosphosulfate; (2r,3s,4r,5r)-5-(6-amino-9h-purin-9-yl)-4-hydroxy-2-({[(sulfonatooxy)phosphinato]oxy}methyl)oxolan-3-yl phosphate + chondroitin sulfate b (idoa2s-galnac4s), precursor 5 -> H+ + adenosine 3',5'-bismonophosphate + chondroitin sulfate b / dermatan sulfate (idoa2s-galnac4s) proteoglycan | Golgi apparatus | - | Ust | -
chondroitin 4-sulfotransferase, Golgi apparatus | 3'-phosphoadenosine 5'-phosphosulfate; (2r,3s,4r,5r)-5-(6-amino-9h-purin-9-yl)-4-hydroxy-2-({[(sulfonatooxy)phosphinato]oxy}methyl)oxolan-3-yl phosphate + chondroitin sulfate a (galnac4s-glca) and b (idoa2s-galnac4s), precursor 3 -> H+ + adenosine 3',5'-bismonophosphate + chondroitin sulfate a (galnac4s-glca) proteoglycan | Golgi apparatus | - | Chst12 or Chst14 or Chst13 or Chst11 | -
chondroitin 6-sulfotransferase, Golgi apparatus | 2 3'-phosphoadenosine 5'-phosphosulfate; (2r,3s,4r,5r)-5-(6-amino-9h-purin-9-yl)-4-hydroxy-2-({[(sulfonatooxy)phosphinato]oxy}methyl)oxolan-3-yl phosphate + chondroitin sulfate a (galnac4s-glca), b (idoa2s-galnac4s), and e (galnac4,6dis-glca), precursor 1 -> 2 H+ + 2 adenosine 3',5'-bismonophosphate + chondroitin sulfate e (galnac4,6dis-glca), precursor 2 | Golgi apparatus | - | Chst7 | -
chondroitin glucuronyltransferase II, Golgi apparatus | udp-d-glucuronate + chondroitin sulfate e (galnac4,6dis-glca), precursor 2 -> H+ + udp c9h11n2o12p2 + chondroitin sulfate e (galnac4,6dis-glca), precursor 3 | Golgi apparatus | - | (Chsy1 and Chpf) or (Chsy3 and Chpf) or (Chsy1 and Chpf2) or (Chsy3 and Chpf2) | -
uridine diphosphoacetylgalactosamine-chondroitin acetylgalactosaminyltransferase II, Golgi | udp-n-acetyl-d-glucosamine + chondroitin sulfate e (galnac4,6dis-glca), precursor 3 -> H+ + udp c9h11n2o12p2 + chondroitin sulfate e (galnac4,6dis-glca), precursor 4 | Golgi apparatus | - | (Chsy1 and Chpf) or (Chsy3 and Chpf) or Csgalnact2 or Csgalnact1 | -
chondroitin 4-sulfotransferase, Golgi apparatus | 3'-phosphoadenosine 5'-phosphosulfate; (2r,3s,4r,5r)-5-(6-amino-9h-purin-9-yl)-4-hydroxy-2-({[(sulfonatooxy)phosphinato]oxy}methyl)oxolan-3-yl phosphate + chondroitin sulfate e (galnac4,6dis-glca), precursor 4 -> H+ + adenosine 3',5'-bismonophosphate + chondroitin sulfate e (galnac4,6dis-glca), precursor 5a | Golgi apparatus | - | Chst12 or Chst14 or Chst13 or Chst11 | -
chondroitin 6-sulfotransferase, Golgi apparatus | 3'-phosphoadenosine 5'-phosphosulfate; (2r,3s,4r,5r)-5-(6-amino-9h-purin-9-yl)-4-hydroxy-2-({[(sulfonatooxy)phosphinato]oxy}methyl)oxolan-3-yl phosphate + chondroitin sulfate e (galnac4,6dis-glca), precursor 5a -> H+ + adenosine 3',5'-bismonophosphate + chondroitin sulfate e (galnac4,6dis-glca) proteoglycan | Golgi apparatus | - | Chst7 | -
chondroitin 6-sulfotransferase, Golgi apparatus | 3'-phosphoadenosine 5'-phosphosulfate; (2r,3s,4r,5r)-5-(6-amino-9h-purin-9-yl)-4-hydroxy-2-({[(sulfonatooxy)phosphinato]oxy}methyl)oxolan-3-yl phosphate + chondroitin sulfate e (galnac4,6dis-glca), precursor 4 -> H+ + adenosine 3',5'-bismonophosphate + chondroitin sulfate e (galnac4,6dis-glca), precursor 5b | Golgi apparatus | - | Hs6st3 or Hs6st1 or Hs6st2 | -
chondroitin 4-sulfotransferase, Golgi apparatus | 3'-phosphoadenosine 5'-phosphosulfate; (2r,3s,4r,5r)-5-(6-amino-9h-purin-9-yl)-4-hydroxy-2-({[(sulfonatooxy)phosphinato]oxy}methyl)oxolan-3-yl phosphate + chondroitin sulfate e (galnac4,6dis-glca), precursor 5b -> H+ + adenosine 3',5'-bismonophosphate + chondroitin sulfate e (galnac4,6dis-glca) proteoglycan | Golgi apparatus | - | - | -
chondroitin 6-sulfotransferase, Golgi apparatus | 2 3'-phosphoadenosine 5'-phosphosulfate; (2r,3s,4r,5r)-5-(6-amino-9h-purin-9-yl)-4-hydroxy-2-({[(sulfonatooxy)phosphinato]oxy}methyl)oxolan-3-yl phosphate + chondroitin sulfate precursor (galnac-glca-(gal)2-xyl-l-ser (protein)) -> 2 H+ + 2 adenosine 3',5'-bismonophosphate + chondroitin sulfate c (galnac6s-glca) and d (glcnac6s-glca2s), precursor 1 | Golgi apparatus | - | Hs6st3 or Hs6st1 or Hs6st2 | -
chondroitin glucuronyltransferase II, Golgi apparatus | udp-d-glucuronate + chondroitin sulfate c (galnac6s-glca) and d (glcnac6s-glca2s), precursor 1 -> H+ + udp c9h11n2o12p2 + chondroitin sulfate c (galnac6s-glca), precursor 2 | Golgi apparatus | - | (Chsy1 and Chpf) or (Chsy3 and Chpf) or (Chsy1 and Chpf2) or (Chsy3 and Chpf2) | -
uridine diphosphoacetylgalactosamine-chondroitin acetylgalactosaminyltransferase II, Golgi | udp-n-acetyl-d-glucosamine + chondroitin sulfate c (galnac6s-glca), precursor 2 -> H+ + udp c9h11n2o12p2 + chondroitin sulfate c (galnac6s-glca), precursor 3 | Golgi apparatus | - | (Chsy1 and Chpf) or (Chsy3 and Chpf) or Csgalnact2 or Csgalnact1 | -
chondroitin 6-sulfotransferase, Golgi apparatus | 3'-phosphoadenosine 5'-phosphosulfate; (2r,3s,4r,5r)-5-(6-amino-9h-purin-9-yl)-4-hydroxy-2-({[(sulfonatooxy)phosphinato]oxy}methyl)oxolan-3-yl phosphate + chondroitin sulfate c (galnac6s-glca), precursor 3 -> H+ + adenosine 3',5'-bismonophosphate + chondroitin sulfate c (galnac6s-glca) proteoglycan | Golgi apparatus | - | Hs6st3 or Hs6st1 or Hs6st2 | -
chondroitin 2-sulfotransferase, Golgi | 3'-phosphoadenosine 5'-phosphosulfate; (2r,3s,4r,5r)-5-(6-amino-9h-purin-9-yl)-4-hydroxy-2-({[(sulfonatooxy)phosphinato]oxy}methyl)oxolan-3-yl phosphate + chondroitin sulfate c (galnac6s-glca) and d (glcnac6s-glca2s), precursor 1 -> H+ + adenosine 3',5'-bismonophosphate + chondroitin sulfate d (glcnac6s-glca2s) precursor 2 | Golgi apparatus | - | Ust | -
chondroitin glucuronyltransferase II, Golgi apparatus | udp-d-glucuronate + chondroitin sulfate d (glcnac6s-glca2s) precursor 2 -> H+ + udp c9h11n2o12p2 + chondroitin sulfate d (glcnac6s-glca2s), precursor 3 | Golgi apparatus | - | (Chsy1 and Chpf) or (Chsy3 and Chpf) or (Chsy1 and Chpf2) or (Chsy3 and Chpf2) | -
uridine diphosphoacetylgalactosamine-chondroitin acetylgalactosaminyltransferase II, Golgi | udp-n-acetyl-d-glucosamine + chondroitin sulfate d (glcnac6s-glca2s), precursor 3 -> H+ + udp c9h11n2o12p2 + chondroitin sulfate d (glcnac6s-glca2s), precursor 4 | Golgi apparatus | - | (Chsy1 and Chpf) or (Chsy3 and Chpf) or Csgalnact2 or Csgalnact1 | -
chondroitin 6-sulfotransferase, Golgi apparatus | 3'-phosphoadenosine 5'-phosphosulfate; (2r,3s,4r,5r)-5-(6-amino-9h-purin-9-yl)-4-hydroxy-2-({[(sulfonatooxy)phosphinato]oxy}methyl)oxolan-3-yl phosphate + chondroitin sulfate d (glcnac6s-glca2s), precursor 4 -> H+ + adenosine 3',5'-bismonophosphate + chondroitin sulfate d (glcnac6s-glca2s), precursor 5 | Golgi apparatus | - | Hs6st3 or Hs6st1 or Hs6st2 | -
chondroitin 2-sulfotransferase, Golgi | 3'-phosphoadenosine 5'-phosphosulfate; (2r,3s,4r,5r)-5-(6-amino-9h-purin-9-yl)-4-hydroxy-2-({[(sulfonatooxy)phosphinato]oxy}methyl)oxolan-3-yl phosphate + chondroitin sulfate d (glcnac6s-glca2s), precursor 5 -> H+ + adenosine 3',5'-bismonophosphate + chondroitin sulfate d (glcnac6s-glca2s) proteoglycan | Golgi apparatus | - | Ust | -
alpha-N-acetylglucosaminyltransferase I, Golgi apparatus | udp-n-acetyl-d-glucosamine + chondroitin sulfate/heparan sulfate linkage region (glca-(gal)2-xyl-l-ser (protein)) -> H+ + udp c9h11n2o12p2 + heparan sulfate, precursor 1 | Golgi apparatus | - | Extl3 or Extl2 | -
heparan glucuronyltransferase II | udp-d-glucuronate + heparan sulfate, precursor 1 -> H+ + udp c9h11n2o12p2 + heparan sulfate, precursor 2 | Golgi apparatus | - | Ext1 and Ext2 | -
Alpha-N-acetylglucosaminyltransferase II | udp-n-acetyl-d-glucosamine + heparan sulfate, precursor 2 -> H+ + udp c9h11n2o12p2 + heparan sulfate, precursor 3 | Golgi apparatus | - | (Extl3 or Extl1 or Ext1) and Ext2 | -
heparan glucuronyltransferase II | udp-d-glucuronate + heparan sulfate, precursor 3 -> H+ + udp c9h11n2o12p2 + heparan sulfate, precursor 4 | Golgi apparatus | - | Ext1 and Ext2 | -
alpha-N-acetylglucosaminyltransferase II | udp-n-acetyl-d-glucosamine + heparan sulfate, precursor 4 -> H+ + udp c9h11n2o12p2 + heparan sulfate, precursor 5 | Golgi apparatus | - | (Extl3 or Extl1 or Ext1) and Ext2 | -
heparan glucuronyltransferase II | udp-d-glucuronate + heparan sulfate, precursor 5 -> H+ + udp c9h11n2o12p2 + heparan sulfate, precursor 6 | Golgi apparatus | - | Ext1 and Ext2 | -
alpha-N-acetylglucosaminyltransferase II | udp-n-acetyl-d-glucosamine + heparan sulfate, precursor 6 -> H+ + udp c9h11n2o12p2 + heparan sulfate, precursor 7 | Golgi apparatus | - | (Extl3 or Extl1 or Ext1) and Ext2 | -
heparan glucuronyltransferase II | udp-d-glucuronate + heparan sulfate, precursor 7 -> H+ + udp c9h11n2o12p2 + heparan sulfate, precursor 8 | Golgi apparatus | - | Ext1 and Ext2 | -
alpha-N-acetylglucosaminyltransferase II | udp-n-acetyl-d-glucosamine + heparan sulfate, precursor 8 -> H+ + udp c9h11n2o12p2 + heparan sulfate, precursor 9 | Golgi apparatus | - | (Extl3 or Extl1 or Ext1) and Ext2 | -
GlcNAc N-deacetylase / N-sulfotransferase | 4 h2o + 4 3'-phosphoadenosine 5'-phosphosulfate; (2r,3s,4r,5r)-5-(6-amino-9h-purin-9-yl)-4-hydroxy-2-({[(sulfonatooxy)phosphinato]oxy}methyl)oxolan-3-yl phosphate + heparan sulfate, precursor 9 -> 4 H+ + 4 adenosine 3',5'-bismonophosphate + 4 acetate + heparan sulfate, precursor 10 | Golgi apparatus | - | LOC100758983 or LOC100762108 or Ndst1 or Ndst2 | -
heparosan-N-sulfate-glucuronate 5-epimerase | heparan sulfate, precursor 10 -> heparan sulfate, precursor 11 | Golgi apparatus | - | Glce | -
uronyl 2-sulfotransferase, Golgi | 2 3'-phosphoadenosine 5'-phosphosulfate; (2r,3s,4r,5r)-5-(6-amino-9h-purin-9-yl)-4-hydroxy-2-({[(sulfonatooxy)phosphinato]oxy}methyl)oxolan-3-yl phosphate + heparan sulfate, precursor 11 -> 2 H+ + 2 adenosine 3',5'-bismonophosphate + heparan sulfate, precursor 12 | Golgi apparatus | - | LOC100760748 | -
heparan sulfate 6-sulfotransferase, Golgi apparatus | 3 3'-phosphoadenosine 5'-phosphosulfate; (2r,3s,4r,5r)-5-(6-amino-9h-purin-9-yl)-4-hydroxy-2-({[(sulfonatooxy)phosphinato]oxy}methyl)oxolan-3-yl phosphate + heparan sulfate, precursor 12 -> 3 H+ + 3 adenosine 3',5'-bismonophosphate + heparan sulfate, precursor 13 | Golgi apparatus | - | Hs6st3 or Hs6st1 or Hs6st2 | -
heparin-glucosamine 3-O-sulfotransferase | 3'-phosphoadenosine 5'-phosphosulfate; (2r,3s,4r,5r)-5-(6-amino-9h-purin-9-yl)-4-hydroxy-2-({[(sulfonatooxy)phosphinato]oxy}methyl)oxolan-3-yl phosphate + heparan sulfate, precursor 13 -> H+ + adenosine 3',5'-bismonophosphate + heparan sulfate, precursor 14 | Golgi apparatus | - | Hs3st1 or Hs3st2 or LOC100770573 or Hs3st5 or Hs3st6 | -
heparin-glucosamine 3-O-sulfotransferase | 3'-phosphoadenosine 5'-phosphosulfate; (2r,3s,4r,5r)-5-(6-amino-9h-purin-9-yl)-4-hydroxy-2-({[(sulfonatooxy)phosphinato]oxy}methyl)oxolan-3-yl phosphate + heparan sulfate, precursor 14 -> H+ + adenosine 3',5'-bismonophosphate + heparan sulfate, precursor 15 | Golgi apparatus | - | Hs3st1 or Hs3st2 or LOC100770573 or Hs3st5 or Hs3st6 | -
heparin-glucosamine 3-O-sulfotransferase | 3'-phosphoadenosine 5'-phosphosulfate; (2r,3s,4r,5r)-5-(6-amino-9h-purin-9-yl)-4-hydroxy-2-({[(sulfonatooxy)phosphinato]oxy}methyl)oxolan-3-yl phosphate + heparan sulfate, precursor 15 -> H+ + adenosine 3',5'-bismonophosphate + heparan sulfate proteoglycan | Golgi apparatus | - | Hs3st1 or Hs3st2 or LOC100770573 or Hs3st5 or Hs3st6 | -
UDP-xylose:protein xylosyltransferase, endoplasmic reticulum | udp-d-xylose + protein-linked serine residue (glycosaminoglycan attachment site) -> H+ + udp c9h11n2o12p2 + xyl-l-ser (protein) | endoplasmic reticulum | - | Xylt1 or Xylt2 or LOC107980432 | -